One subsystem of AGORA 1.03 Vibrio fluvialis I21563, a genome-scale metabolic model of Vibrio fluvialis I21563: 70 reactions and 46 genes.

1. 2,3-Cyclic UMP 3-nucleotidohydrolase
   2,3-cyclic UMP(1-) + H2O -> 3-UMP(2-) + H+  (cytosol)
   Genes: g.210315.CDS.600

2. 2,3-Cyclic CMP 3-nucleotidohydrolase
   2,3-Cyclic CMP + H2O -> 3-cmp + H+  (cytosol)
   Genes: g.210315.CDS.600

3. 2,3-Cyclic AMP 3-nucleotidohydrolase
   2,3-Cyclic AMP + H2O -> 3-AMP(2-) + H+  (cytosol)
   Genes: g.210315.CDS.600

4. 2,3-Cyclic GMP 3-nucleotidohydrolase
   2,3-Cyclic GMP + H2O -> 3-GMP + H+  (cytosol)
   Genes: g.210315.CDS.600

5. deoxycytidine kinase
   ATP + Deoxycytidine <-> ADP + dCMP + H+  (cytosol)

6. Cytidylate Kinase (dCMP), EC 2.7.4.13, 2.7.4.14, 2.7.4.25
   ATP + dCMP <-> ADP + dCDP  (cytosol)
   Genes: g.210315.CDS.1149

7. Nucleoside-Diphosphate Kinase (ATP:dCDP), EC 2.7.4.6
   ATP + dCDP <-> ADP + dCTP  (cytosol)
   Genes: g.210315.CDS.1333

8. Adenylate Kinase, EC 2.7.4.3
   AMP + ATP <-> 2 ADP  (cytosol)
   Genes: g.210315.CDS.2917

9. Adenylate Cyclase, EC 4.6.1.1
   ATP -> 3,5-cyclic AMP(1-) + Diphosphate  (cytosol)
   Genes: ((g.210315.CDS.3906 or g.210315.CDS.3150 or g.210315.CDS.3235)) or ((g.210315.CDS.3150 or g.210315.CDS.3235 or g.210315.CDS.3906))

10. 3, 5-Cyclic-Nucleotide Phosphodiesterase, EC 3.1.4.17, 3.1.4.53
   3,5-cyclic AMP(1-) + H2O -> AMP + H+  (cytosol)
   Genes: g.210315.CDS.2201

11. ADPribose Diphosphatase, EC 3.6.1.13
   ADPribose + H2O -> AMP + 2 H+ + alpha-D-Ribose 5-phosphate  (cytosol)
   Genes: g.210315.CDS.1011 or g.210315.CDS.2006

12. 3, 5-Bisphosphate Nucleotidase, EC 3.1.3.7, 3.1.3.97
   H2O + adenosine 3,5-bismonophosphate(4-) -> AMP + phosphate  (cytosol)
   Genes: g.210315.CDS.48

13. ATPcytidine 5-Phosphotransferase, EC 2.7.1.213, 2.7.1.48
   ATP + Cytidine -> ADP + CMP + H+  (cytosol)
   Genes: g.210315.CDS.2739

14. cytidine kinase (GTP), EC 2.7.1.213, 2.7.1.48
   Cytidine + GTP -> CMP + GDP + H+  (cytosol)
   Genes: g.210315.CDS.2739

15. Cytidylate Kinase (CMP), EC 2.7.4.14, 2.7.4.25
   ATP + CMP <-> ADP + CDP  (cytosol)
   Genes: g.210315.CDS.1149

16. Nucleoside-Diphosphate Kinase (ATP:CDP), EC 2.7.4.6
   ATP + CDP <-> ADP + CTP  (cytosol)
   Genes: g.210315.CDS.1333

17. ribonucleoside-triphosphate reductase (CTP), EC 1.17.4.2
   CTP + Reduced thioredoxin -> dCTP + H2O + Oxidized thioredoxin  (cytosol)
   Genes: g.210315.CDS.3271

18. Ribonucleoside-Diphosphate Reductase (CDP), EC 1.17.4.1
   CDP + Reduced thioredoxin -> dCDP + H2O + Oxidized thioredoxin  (cytosol)
   Genes: ((g.210315.CDS.352)) or ((g.210315.CDS.256))

19. Deoxyuridine Kinase (ATP:Deoxyuridine), EC 2.7.1.145, 2.7.1.21
   ATP + Deoxyuridine -> ADP + dUMP + H+  (cytosol)
   Genes: g.210315.CDS.849

20. Thymidylate Synthase, EC 2.1.1.45
   dUMP + 5,10-Methylenetetrahydrofolate -> 7,8-Dihydrofolate + dTMP  (cytosol)
   Genes: g.210315.CDS.1795

21. DTMP Kinase, EC 2.7.4.12, 2.7.4.13, 2.7.4.9
   ATP + dTMP -> ADP + dTDP  (cytosol)
   Genes: g.210315.CDS.3660 or g.210315.CDS.4006

22. Nucleoside-Diphosphate Kinase (ATP:dTDP), EC 2.7.4.6
   ATP + dTDP <-> ADP + dTTP  (cytosol)
   Genes: g.210315.CDS.1333

23. Nucleoside triphosphate pyrophosphorylase (dttp), EC 3.6.1.19, 3.6.1.9
   dTTP + H2O -> dTMP + H+ + Diphosphate  (cytosol)

24. ATP:dUMP Phosphotransferase
   ATP + dUMP <-> ADP + dUDP  (cytosol)
   Genes: ((g.210315.CDS.1978)) or ((g.210315.CDS.544))

25. Nucleoside-Diphosphate Kinase (ATP:dUDP), EC 2.7.4.6
   ATP + dUDP <-> ADP + dUTP  (cytosol)
   Genes: g.210315.CDS.1333

26. Deoxyuridine Phosphorylase, EC 2.4.2.1, 2.4.2.2, 2.4.2.3
   Deoxyuridine + phosphate <-> 2-Deoxy-D-ribose 1-phosphate + uracil  (cytosol)
   Genes: g.210315.CDS.930 or g.210315.CDS.1230

27. guanosine-5-triphosphate,3-diphosphate diphosphatase, EC 3.6.1.11, 3.6.1.40
   Guanosine 3-diphosphate 5-triphosphate + H2O -> H+ + phosphate + Guanosine 3,5-bis(diphosphate)  (cytosol)
   Genes: g.210315.CDS.2114

28. guanosine-3,5-bis(diphosphate) 3-diphosphatase, EC 3.1.7.2
   H2O + Guanosine 3,5-bis(diphosphate) -> GDP + Diphosphate  (cytosol)
   Genes: g.210315.CDS.492

29. hypoxanthine dehydrogenase, EC 1.17.1.4
   H2O + Hypoxanthine + NAD+ -> H+ + NADH + Xanthine  (cytosol)
   Genes: ((g.210315.CDS.1360)) or ((g.210315.CDS.1552))

30. Purine-Nucleoside Phosphorylase (Xanthosine), EC 2.4.2.-, 2.4.2.1
   phosphate + xanthosine <-> alpha-D-Ribose 1-phosphate + Xanthine  (cytosol)
   Genes: g.210315.CDS.1230 or g.210315.CDS.930

31. Purine-Nucleoside Phosphorylase (Adenosine), EC 2.4.2.1
   Adenosine + phosphate <-> Adenine + alpha-D-Ribose 1-phosphate  (cytosol)
   Genes: g.210315.CDS.1230 or g.210315.CDS.930

32. Nucleoside-Diphosphate Kinase (ATP:GDP), EC 2.7.4.6
   ATP + GDP <-> ADP + GTP  (cytosol)
   Genes: g.210315.CDS.1333

33. Nucleoside-Diphosphate Kinase (ATP:UDP), EC 2.7.4.6
   ATP + UDP <-> ADP + UTP  (cytosol)
   Genes: g.210315.CDS.1333

34. CTP Synthase (NH3), EC 6.3.4.2
   ATP + Ammonium + UTP -> ADP + CTP + 2 H+ + phosphate  (cytosol)
   Genes: ((g.210315.CDS.3715)) or ((g.210315.CDS.879))

35. UTPcytidine 5-phosphotransferase
   Cytidine + UTP -> CMP + H+ + UDP  (cytosol)
   Genes: g.210315.CDS.2739

36. ribonucleoside-triphosphate reductase (UTP), EC 1.17.4.2
   Reduced thioredoxin + UTP -> dUTP + H2O + Oxidized thioredoxin  (cytosol)
   Genes: g.210315.CDS.3271

37. 5-Nucleotidase (dAMP), EC 3.1.3.5, 3.1.3.89
   dAMP(2-) + H2O -> 2-deoxyadenosine + phosphate  (cytosol)
   Genes: g.210315.CDS.1564 or g.210315.CDS.3146

38. Deoxyadenosine Deaminase, EC 3.5.4.4
   2-deoxyadenosine + H2O + H+ -> Deoxyinosine + Ammonium  (cytosol)
   Genes: g.210315.CDS.3997 or g.210315.CDS.951

39. 5-Nucleotidase (AMP), EC 3.1.3.5
   AMP + H2O -> Adenosine + phosphate  (cytosol)
   Genes: g.210315.CDS.3146 or g.210315.CDS.1564

40. Adenosine Kinase, EC 2.7.1.20, 2.7.1.74
   Adenosine + ATP -> ADP + AMP + H+  (cytosol)
   Genes: g.210315.CDS.2514

41. 3, 5-Cyclic-Nucleotide Phosphodiesterase, EC 3.1.4.17, 3.1.4.35
   3,5-cyclic GMP(1-) + H2O -> GMP + H+  (cytosol)
   Genes: g.210315.CDS.2201

42. Guanylate Kinase (GMP:ATP), EC 2.7.4.8
   ATP + GMP <-> ADP + GDP  (cytosol)
   Genes: ((g.210315.CDS.544)) or ((g.210315.CDS.544))

43. guanylate kinase (GMPdATP), EC 2.7.4.8
   dATP + GMP <-> dADP + GDP  (cytosol)
   Genes: g.210315.CDS.544

44. Nucleoside-Diphosphate Kinase (ATP:dADP), EC 2.7.4.6
   ATP + dADP <-> ADP + dATP  (cytosol)
   Genes: g.210315.CDS.1333

45. ATP:AMP Phosphotransferase Ec:2.7.4.11
   ATP + dAMP(2-) <-> ADP + dADP  (cytosol)
   Genes: g.210315.CDS.2917

46. GMP Reductase, EC 1.7.1.7
   GMP + 2 H+ + NADPH -> IMP + NADP+ + Ammonium  (cytosol)
   Genes: g.210315.CDS.3060

47. Adenylosuccinate Synthase, EC 6.3.4.4
   L-aspartate(1-) + GTP + IMP -> N6-(1,2-Dicarboxyethyl)-AMP + GDP + 2 H+ + phosphate  (cytosol)
   Genes: g.210315.CDS.874 or g.210315.CDS.3024

48. IMP Dehydrogenase, EC 1.1.1.205
   H2O + IMP + NAD+ -> H+ + NADH + Xanthosine 5-phosphate  (cytosol)
   Genes: g.210315.CDS.3601

49. GMP Synthase, EC 6.3.5.2
   ATP + L-glutamine + H2O + Xanthosine 5-phosphate -> AMP + L-glutamate(1-) + GMP + 2 H+ + Diphosphate  (cytosol)
   Genes: g.210315.CDS.3764

50. 5-Nucleotidase (GMP), EC 3.1.3.5
   GMP + H2O -> Guanosine + phosphate  (cytosol)
   Genes: g.210315.CDS.1564 or g.210315.CDS.3146

51. guanosine kinase, EC 2.7.1.73
   ATP + Guanosine -> ADP + GMP + H+  (cytosol)
   Genes: g.210315.CDS.773 or g.210315.CDS.962

52. Guanosine Aminohydrolase, EC 3.5.4.15
   Guanosine + H2O + H+ <-> Ammonium + xanthosine  (cytosol)
   Genes: g.210315.CDS.30

53. 5-Nucleotidase (XMP), EC 3.1.3.5
   H2O + Xanthosine 5-phosphate -> phosphate + xanthosine  (cytosol)
   Genes: g.210315.CDS.3146 or g.210315.CDS.1564

54. Ribonucleoside-Diphosphate Reductase (ADP), EC 1.17.4.1
   ADP + Reduced thioredoxin -> dADP + H2O + Oxidized thioredoxin  (cytosol)
   Genes: ((g.210315.CDS.352)) or ((g.210315.CDS.256))

55. Ribonucleoside-Diphosphate Reductase (GDP), EC 1.17.4.1
   GDP + Reduced thioredoxin -> dGDP + H2O + Oxidized thioredoxin  (cytosol)
   Genes: ((g.210315.CDS.352)) or ((g.210315.CDS.256))

56. Deoxyguanylate Kinase (dGMP:ATP), EC 2.7.4.12, 2.7.4.13, 2.7.4.8
   ATP + dGMP <-> ADP + dGDP  (cytosol)
   Genes: ((g.210315.CDS.544)) or ((g.210315.CDS.544))

57. Nucleoside-Diphosphate Kinase (ATP:dGDP), EC 2.7.4.6
   ATP + dGDP <-> ADP + dGTP  (cytosol)
   Genes: g.210315.CDS.1333

58. Nucleoside triphosphate tripolyhydrolase, EC 3.1.5.1
   dGTP + H2O -> Deoxyguanosine + triphosphate(5-)  (cytosol)
   Genes: g.210315.CDS.2165

59. ATP:Deoxyguanosine 5-Phosphotransferase
   ATP + Deoxyguanosine -> ADP + dGMP + H+  (cytosol)

60. 5-Nucleotidase (dGMP), EC 3.1.3.5, 3.1.3.89
   dGMP + H2O -> Deoxyguanosine + phosphate  (cytosol)
   Genes: g.210315.CDS.3146 or g.210315.CDS.1564

61. adenylate kinase (Inorganic triphosphate), EC 2.7.4.3
   AMP + triphosphate(5-) <-> ADP + Diphosphate  (cytosol)
   Genes: g.210315.CDS.2917

62. Ribonucleoside-Diphosphate Reductase (UDP), EC 1.17.4.1
   Reduced thioredoxin + UDP -> dUDP + H2O + Oxidized thioredoxin  (cytosol)
   Genes: ((g.210315.CDS.352)) or ((g.210315.CDS.256))

63. ribonucleoside-triphosphate reductase (ATP), EC 1.17.4.2
   ATP + Reduced thioredoxin -> dATP + H2O + Oxidized thioredoxin  (cytosol)
   Genes: g.210315.CDS.3271

64. ribonucleoside-triphosphate reductase (GTP), EC 1.17.4.2
   GTP + Reduced thioredoxin -> dGTP + H2O + Oxidized thioredoxin  (cytosol)
   Genes: g.210315.CDS.3271

65. Sulfate Adenylyltransferase, EC 2.7.7.4
   ATP + H+ + sulfate -> 5-adenylyl sulfate(2-) + Diphosphate  (cytosol)
   Genes: ((g.210315.CDS.201)) or ((g.210315.CDS.98))

66. Adenylyl-Sulfate Kinase, EC 2.7.1.25
   5-adenylyl sulfate(2-) + ATP -> ADP + H+ + Phosphoadenosine phosphosulfate  (cytosol)
   Genes: g.210315.CDS.117

67. Thymidine Kinase (ATP:Thymidine), EC 2.7.1.145, 2.7.1.21
   ATP + Thymidine -> ADP + dTMP + H+  (cytosol)
   Genes: g.210315.CDS.849

68. UMP Kinase, EC 2.7.4.14, 2.7.4.22, 2.7.4.4
   ATP + UMP <-> ADP + UDP  (cytosol)
   Genes: ((g.210315.CDS.1978)) or ((g.210315.CDS.2917)) or ((g.210315.CDS.544))

69. ITPcytidine 5-phosphotransferase
   Cytidine + ITP(3-) -> CMP + H+ + IDP(3-)  (cytosol)
   Genes: g.210315.CDS.1149

70. Nucleoside-Diphosphate Kinase (ATP:IDP), EC 2.7.4.6
   ATP + IDP(3-) <-> ADP + ITP(3-)  (cytosol)
   Genes: g.210315.CDS.1333

Genes: g.210315.CDS.600, g.210315.CDS.2917, g.210315.CDS.3906, g.210315.CDS.3150, g.210315.CDS.3235, g.210315.CDS.2514, g.210315.CDS.1011, g.210315.CDS.2006, g.210315.CDS.117, g.210315.CDS.874, g.210315.CDS.3024, g.210315.CDS.48, g.210315.CDS.3715, g.210315.CDS.879, g.210315.CDS.2739, g.210315.CDS.1149, g.210315.CDS.3997, g.210315.CDS.951, g.210315.CDS.544, g.210315.CDS.3660, g.210315.CDS.4006, g.210315.CDS.849, g.210315.CDS.930, g.210315.CDS.1230, g.210315.CDS.3060, g.210315.CDS.3764, g.210315.CDS.773, g.210315.CDS.962, g.210315.CDS.2114, g.210315.CDS.1360, g.210315.CDS.1552, g.210315.CDS.3601, g.210315.CDS.1333, g.210315.CDS.3146, g.210315.CDS.1564, g.210315.CDS.2165, g.210315.CDS.2201, g.210315.CDS.492, g.210315.CDS.352, g.210315.CDS.256, g.210315.CDS.3271, g.210315.CDS.201, g.210315.CDS.98, g.210315.CDS.1795, g.210315.CDS.1978, g.210315.CDS.30

Subsystem: Nucleotide interconversion